Glycine, serine, alanine, and threonine metabolism in Bacteroides vulgatus ERR2221256
Subsystem of AGORA2 Bacteroides vulgatus ERR2221256, a genome-scale metabolic model of Bacteroides vulgatus ERR2221256, version 2.01. It holds 20 reactions and 21 genes.

1. aspartate kinase, irreversible (ASPKi)
   L-aspartate + ATP → 4-Phospho-L-aspartate + ADP  (cytosol)
   Genes: ERR2221256.contigs.RAST.CDS.3564 or ERR2221256.contigs.RAST.CDS.1070 or ERR2221256.contigs.RAST.CDS.3223

2. aspartate-semialdehyde dehydrogenase (ASAD), EC 1.2.1.11
   L-Aspartate 4-semialdehyde + NADP+ + phosphate ⇌ 4-Phospho-L-aspartate + H+ + NADPH  (cytosol)
   Genes: ERR2221256.contigs.RAST.CDS.1470

3. Choline sulfate sulfohydrolase (CHOLSH), EC 3.1.6.6
   Choline sulfate + H2O → Choline + H+ + sulfate  (cytosol)
   Genes: ERR2221256.contigs.RAST.CDS.1122

4. glycerate dehydrogenase (GLYD), EC 1.1.1.29
   H+ + 3-hydroxypyruvate + NADH ⇌ D-glycerate + NAD+  (cytosol)
   Genes: ERR2221256.contigs.RAST.CDS.2507 or ERR2221256.contigs.RAST.CDS.1890

5. Glycerate dehydrogenase (NADP) (GLYDy), EC 1.1.1.79, 1.1.1.81
   H+ + 3-hydroxypyruvate + NADPH ⇌ D-glycerate + NADP+  (cytosol)
   Genes: ERR2221256.contigs.RAST.CDS.2507 or ERR2221256.contigs.RAST.CDS.1890

6. homoserine dehydrogenase (NADH) (HSDx), EC 1.1.1.3
   L-homoserine + NAD+ ⇌ L-Aspartate 4-semialdehyde + H+ + NADH  (cytosol)
   Genes: ERR2221256.contigs.RAST.CDS.3564

7. homoserine dehydrogenase (NADPH) (HSDy), EC 1.1.1.3
   L-homoserine + NADP+ ⇌ L-Aspartate 4-semialdehyde + H+ + NADPH  (cytosol)
   Genes: ERR2221256.contigs.RAST.CDS.3564

8. homoserine kinase (HSK), EC 2.7.1.39
   ATP + L-homoserine → ADP + H+ + O-phosphonato-L-homoserine(2-)  (cytosol)

9. Threonine Synthase (THRS), EC 4.2.3.1
   H2O + O-phosphonato-L-homoserine(2-) → phosphate + L-threonine  (cytosol)
   Genes: ERR2221256.contigs.RAST.CDS.3566

10. Threonine aldolase (THRAi)
   L-threonine → Acetaldehyde + Glycine  (cytosol)
   Genes: ERR2221256.contigs.RAST.CDS.4051

11. glycine-cleavage complex (GCCa), EC 1.4.4.2
   Glycine + H+ + Lipoylprotein → S-Aminomethyldihydrolipoylprotein + CO2  (cytosol)
   Genes: ERR2221256.contigs.RAST.CDS.3174

12. glycine cleavage complex (GCCb), EC 2.1.2.10
   S-Aminomethyldihydrolipoylprotein + 5,6,7,8-Tetrahydrofolate → Dihydrolipolprotein + 5,10-Methylenetetrahydrofolate + Ammonium  (cytosol)
   Genes: ERR2221256.contigs.RAST.CDS.1169 and ERR2221256.contigs.RAST.CDS.544

13. glycine-cleavage complex (GCCc), EC 1.8.1.4
   Dihydrolipolprotein + NAD+ → H+ + Lipoylprotein + NADH  (cytosol)
   Genes: ERR2221256.contigs.RAST.CDS.2642 or (ERR2221256.contigs.RAST.CDS.544 and ERR2221256.contigs.RAST.CDS.3174) or unknown genes and ERR2221256.contigs.RAST.CDS.544)

14. Glycine Hydroxymethyltransferase, Reversible (GHMT2r), EC 2.1.2.1
   L-serine + 5,6,7,8-Tetrahydrofolate ⇌ Glycine + H2O + 5,10-Methylenetetrahydrofolate  (cytosol)
   Genes: ERR2221256.contigs.RAST.CDS.969

15. glycine C-acetyltransferase (GLYAT), EC 2.3.1.29
   Acetyl-CoA + Glycine ⇌ L-2-amino-3-oxobutanoic acid + CoA  (cytosol)
   Genes: ERR2221256.contigs.RAST.CDS.3992

16. L-threonine dehydrogenase (THRD), EC 1.1.1.103
   NAD+ + L-threonine → L-2-amino-3-oxobutanoic acid + H+ + NADH  (cytosol)
   Genes: ERR2221256.contigs.RAST.CDS.3991

17. L-Threonine Deaminase (THRD_L), EC 4.3.1.19
   L-threonine → 2-Oxobutanoate + Ammonium  (cytosol)
   Genes: ERR2221256.contigs.RAST.CDS.609

18. 3-Phospho-D-glycerateNAD+ 2-oxidoreductase (PGCDr), EC 1.1.1.95
   3-Phospho-D-glycerate + NAD+ ⇌ 3-phosphonatooxypyruvate(3-) + H+ + NADH  (cytosol)
   Genes: ERR2221256.contigs.RAST.CDS.592 or ERR2221256.contigs.RAST.CDS.1051

19. Phosphoserine Transaminase (PSERT), EC 2.6.1.52
   3-phosphonatooxypyruvate(3-) + L-glutamate → 2-Oxoglutarate + O-Phospho-L-serine  (cytosol)
   Genes: ERR2221256.contigs.RAST.CDS.1050

20. Phosphoserine Phosphatase (L-Serine) (PSP_L), EC 3.1.3.3
   H2O + O-Phospho-L-serine → phosphate + L-serine  (cytosol)
   Genes: ERR2221256.contigs.RAST.CDS.732

Genes: ERR2221256.contigs.RAST.CDS.1470, ERR2221256.contigs.RAST.CDS.3564, ERR2221256.contigs.RAST.CDS.1070, ERR2221256.contigs.RAST.CDS.3223, ERR2221256.contigs.RAST.CDS.1122, ERR2221256.contigs.RAST.CDS.3174, ERR2221256.contigs.RAST.CDS.1169, ERR2221256.contigs.RAST.CDS.544, ERR2221256.contigs.RAST.CDS.2642, ERR2221256.contigs.RAST.CDS.969, ERR2221256.contigs.RAST.CDS.3992, ERR2221256.contigs.RAST.CDS.2507, ERR2221256.contigs.RAST.CDS.1890, ERR2221256.contigs.RAST.CDS.592, ERR2221256.contigs.RAST.CDS.1051, ERR2221256.contigs.RAST.CDS.1050, ERR2221256.contigs.RAST.CDS.732, ERR2221256.contigs.RAST.CDS.4051, ERR2221256.contigs.RAST.CDS.3991, ERR2221256.contigs.RAST.CDS.609, ERR2221256.contigs.RAST.CDS.3566